PS_utrecht_gapfilled_RCH2-oxoglutarate (NJPBioInfoProjects/bf768_final_project_psimiae_database): Ubiquinone and other terpenoid-quinone biosynthesis
Organism: an organism or community that the file does not name
12 reactions and 1 gene.
The model file names no subsystems; reactions are grouped by the subsystem or pathway that their identifiers have in BiGG, VMH, KEGG or MetaCyc, so a group may be only a fragment of its pathway.

reaction | equation | compartment | EC | gene rule | PMID
rxn03395_c0: S-adenosyl-L-methionine:3-(all-trans-octaprenyl)benzene-1,2-diol 2-O-methyltransferase | 2-Octaprenyl-6-hydroxyphenol + S-Adenosyl-L-methionine → 2-Octaprenyl-6-methoxyphenol + S-Adenosyl-homocysteine + H+ | cytosol | 2.1.1.222 | - | -
rxn03396_c0: rxn03396 | NADPH + O2 + 2-Octaprenyl-6-methoxyphenol → H2O + NADP + H+ + 2-Octaprenyl-6-methoxy-1,4-benzoquinone | cytosol | 1.14.13.- | PS417_14715 | -
rxn03397_c0 | 2-Octaprenyl-6-methoxy-1,4-benzoquinone + S-Adenosyl-L-methionine → H+ + S-Adenosyl-homocysteine + 2-Octaprenyl-3-methyl-6-methoxy-1,4-benzoquinone | cytosol | 2.1.1.201 | - | -
rxn04139_c0: 2-Octaprenyl-3-methyl-6-methoxy-1,4-benzoquinone ,NADPH2:oxygen oxidoreductase | O2 + 2-Octaprenyl-3-methyl-6-methoxy-1,4-benzoquinone + NADPH + H+ → H2O + 2-Octaprenyl-3-methyl-5-hydroxy-6-methoxy-1,4-benzoquinone + NADP | cytosol | 1.14.13.- | - | -
rxn11946_c0: 3-demethylubiquinone-9 3-o-methyltransferase | 2-Octaprenyl-3-methyl-5-hydroxy-6-methoxy-1,4-benzoquinone + S-Adenosyl-L-methionine → Ubiquinone-8 + H+ + S-Adenosyl-homocysteine | cytosol | 2.1.1.64 | - | -
rxn01258_c0: Chorismate hydroxymutase | Chorismate → Isochorismate | cytosol | 5.4.4.2, 5.4.99.6 | - | -
rxn02832_c0: (1R,6R)-6-hydroxy-2-succinylcyclohexa-2,4-diene-1-carboxylate hydrolyase (2-succinylbenzoate-forming) | SHCHC → Succinylbenzoate + H2O | cytosol | 4.2.1.113 | - | -
rxn02831_c0: O-Succinylbenzoate:CoA ligase (AMP-forming) | CoA + ATP + Succinylbenzoate → AMP + PPi + Succinylbenzoyl-CoA + H+ | cytosol | 6.2.1.26 | - | -
rxn00527_c0: L-Tyrosine:2-oxoglutarate aminotransferase | L-Glutamate + p-hydroxyphenylpyruvate → L-Tyrosine + 2-Oxoglutarate | cytosol | 2.6.1.57, 2.6.1.1, 2.6.1.9, 2.6.1.5 | - | -
rxn00966_c0: chorismate pyruvate-lyase (4-hydroxybenzoate-forming) | Chorismate → 4-Hydroxybenzoate + Pyruvate | cytosol | 4.1.3.40 | - | -
rxn03893_c0: all-trans-octaprenyl-diphosphate:4-hydroxybenzoate 3-octaprenyltransferase | 4-Hydroxybenzoate + Farnesylfarnesylgeraniol → 3-Octaprenyl-4-hydroxybenzoate + PPi + H+ | cytosol | 2.5.1.-, 2.5.1.39 | - | -
rxn03393_c0: 3-octaprenyl-4-hydroxybenzoate carboxy-lyase | H+ + 3-Octaprenyl-4-hydroxybenzoate → CO2 + 2-Octaprenylphenol | cytosol | 4.1.1.- | - | -